AGORA2 Pseudomonas aeruginosa PAO579: Butanoate metabolism
Organism: Pseudomonas aeruginosa PAO579
14 reactions and 25 genes.
Reactions are grouped by the subsystem they have in other AGORA2 strains.

1. acyl-CoA dehydrogenase (hexanoyl-CoA), EC 1.3.8.1
   H+ + trans-Hex-2-enoyl-CoA + NADH <-> Hexanoyl-CoA (n-C6:0CoA) + NAD+  (cytoplasm)
   Genes: A161_RS41905 or A161_RS36165 or A161_RS38635 or A161_RS40765

2. (R)-3-Hydroxybutanoate:NAD+ oxidoreductase, EC 1.1.1.30
   (R)-3-hydroxybutyrate + NAD+ <-> Acetoacetate + H+ + NADH  (cytoplasm)
   Genes: A161_RS38575 or WP_003113501.1

3. R R butanediol dehydrogenase, EC 1.1.1.4
   R R 2 3 Butanediol + NAD+ <-> (R)-Acetoin + H+ + NADH  (cytoplasm)
   Genes: A161_RS48715

4. acetoin dehydrogenase complex, EC 2.3.1.190
   (R)-Acetoin + CoA + NAD+ <-> Acetaldehyde + Acetyl-CoA + H+ + NADH  (cytoplasm)
   Genes: A161_RS48705 and A161_RS48710 and A161_RS48700 and unknown gene

5. Acetyl-CoA:butyrate-CoA transferase, EC 2.8.3.8
   Acetyl-CoA + Butyrate -> Acetate + Butanoyl-CoA  (cytoplasm)

6. acyl-CoA dehydrogenase (butanoyl-CoA), EC 1.3.8.1
   crotonoyl-CoA(4-) + H+ + NADH <-> Butanoyl-CoA + NAD+  (cytoplasm)
   Genes: A161_RS40765 or A161_RS36165 or A161_RS38635 or A161_RS41905 or A161_RS36645 or WP_003114543.1 or A161_RS50190 or A161_RS40525 or A161_RS53030

7. acyl-CoA dehydrogenase (butanoyl-CoA)
   Butanoyl-CoA + FAD -> crotonoyl-CoA(4-) + FADH2  (cytoplasm)

8. glutaryl-CoA dehydrogenase, EC 1.3.8.6
   FAD + glutaryl-CoA(5-) + H+ -> crotonoyl-CoA(4-) + CO2 + FADH2  (cytoplasm)
   Genes: A161_RS30690 or WP_003084682.1

9. Hydroxymethylglutaryl-CoA lyase, EC 4.1.3.4
   Hydroxymethylglutaryl-CoA -> Acetoacetate + Acetyl-CoA  (cytoplasm)
   Genes: A161_RS38615 or WP_003088593.1

10. acetoacetyl-CoA reductase reversible
   Acetoacetyl-CoA + H+ + NADPH -> (S)-3-hydroxybutanoyl-CoA(4-) + NADP+  (cytoplasm)
   Genes: A161_RS55105 or A161_RS36630 or A161_RS55105 or A161_RS36630

11. (S)-3-Hydroxybutanoyl-coa[c] 3-epimerase, EC 5.1.2.3
   (S)-3-hydroxybutanoyl-CoA(4-) <-> (R)-3-hydroxybutanoyl-CoA(4-)  (cytoplasm)
   Genes: A161_RS54090 or A161_RS37180 or A161_RS42925 or A161_RS54090 or A161_RS37180 or A161_RS42925

12. (S,S)-Butane-2,3-diol:NAD+ oxidoreductase, EC 1.1.1.76
   (S,S)-2,3-Butanediol + NAD+ <-> (S)-Acetoin + H+ + NADH  (cytoplasm)
   Genes: A161_RS48715

13. succinate-semialdehyde dehydrogenase (NAD), reversible, EC 1.2.1.16, 1.2.1.24
   H2O + NAD+ + Succinic semialdehyde <-> 2 H+ + NADH + Succinate  (cytoplasm)
   Genes: A161_RS53860

14. succinate-semialdehyde dehydrogenase (NADP), reversible, EC 1.2.1.16
   H2O + NADP+ + Succinic semialdehyde <-> 2 H+ + NADPH + Succinate  (cytoplasm)
   Genes: A161_RS53860